Skeletal Muscle ['T3(81400)'] (ACabbia/tissueModels-distance): Starch and sucrose metabolism
Organism: an organism or community that the file does not name
15 reactions and 21 genes.
The model file names no subsystems; reactions are grouped by the subsystem or pathway that their identifiers have in BiGG, VMH, KEGG or MetaCyc, so a group may be only a fragment of its pathway.

1. alpha-amylase, extracellular (strch1 -> strch2)
   8 H2O + starch, structure 1 (1,6-{7[1,4-Glc], 4[1,4-Glc]}) -> 8 D-glucopyranose + starch, structure 2 (1,6-{2[1,4-Glc], [1,4-Glc]})  (extracellular space)
   Genes: HGNC:478 or HGNC:476 or HGNC:474 or HGNC:475 or HGNC:474 or HGNC:477

2. RE0915
   H2O + maltotetraose <-> D-glucopyranose + alpha-maltotriose  (extracellular space)
   Genes: HGNC:30502 or HGNC:474 or HGNC:475 or HGNC:476 or HGNC:477 or HGNC:478

3. RE0926, EC 3.2.1.20, 3.2.1.74
   H2O + alpha-maltopentaose <-> D-glucopyranose + maltotetraose  (extracellular space)
   Genes: HGNC:30502 or HGNC:474 or HGNC:475 or HGNC:476 or HGNC:477 or HGNC:478

4. RE0935, EC 3.2.1.20
   H2O + alpha-maltohexaose <-> D-glucopyranose + alpha-maltopentaose  (extracellular space)
   Genes: HGNC:30502 or HGNC:474 or HGNC:475 or HGNC:476 or HGNC:477 or HGNC:478

5. RE0944, EC 3.2.1.20
   H2O + maltoheptaose <-> D-glucopyranose + alpha-maltohexaose  (extracellular space)
   Genes: HGNC:30502 or HGNC:474 or HGNC:475 or HGNC:476 or HGNC:477 or HGNC:478

6. RE0958
   maltodecaose + H2O <-> maltononaose + D-glucopyranose  (extracellular space)
   Genes: HGNC:30502 or HGNC:474 or HGNC:475 or HGNC:476 or HGNC:477 or HGNC:478

7. alpha-amylase, extracellular (glygn2 -> glygn4)
   glycogen, structure 2 (glycogenin-1,6-{7[1,4-Glc], 4[1,4-Glc]}) + 8 H2O -> 8 D-glucopyranose + glycogen, structure 4 (glycogenin-1,6-{2[1,4-Glc], [1,4-Glc]})  (extracellular space)
   Genes: HGNC:478 or HGNC:476 or HGNC:474 or HGNC:475 or HGNC:474 or HGNC:477

8. alpha-glucosidase, EC 3.2.1.20
   H2O + maltose -> 2 D-glucopyranose  (cytoplasm)
   Genes: HGNC:4065 or HGNC:4139 or HGNC:7043

9. UDPglucose pyrophosphohydrolase, EC 3.6.1.45, 3.6.1.8, 3.6.1.9
   H2O + UDP-D-glucose(2-) -> alpha-D-glucose 1-phosphate(2-) + 2 H+ + UMP(2-)  (cytoplasm)
   Genes: HGNC:3356 or HGNC:3357 or HGNC:3358

10. glycogenin self-glucosylation
   Tyr-194 of apo-glycogenin protein (primer for glycogen synthesis) + 8 UDP-D-glucose(2-) -> primed glycogenin (glycogenin-8[1,4-Glc]) + 8 H+ + 8 UDP(3-)  (cytoplasm)
   Genes: (HGNC:4699 and HGNC:4706) or (HGNC:4699 and HGNC:4707) or (HGNC:4700 and HGNC:4706) or (HGNC:4700 and HGNC:4707)

11. glycogen synthase (ggn -> glygn1)
   primed glycogenin (glycogenin-8[1,4-Glc]) + 3 UDP-D-glucose(2-) -> glycogen, structure 1 (glycogenin-11[1,4-Glc]) + 3 H+ + 3 UDP(3-)  (cytoplasm)
   Genes: (HGNC:4699 and HGNC:4706) or (HGNC:4699 and HGNC:4707) or (HGNC:4700 and HGNC:4706) or (HGNC:4700 and HGNC:4707)

12. 1,4-alpha-glucan branching enzyme (glygn1 -> glygn2)
   glycogen, structure 1 (glycogenin-11[1,4-Glc]) -> glycogen, structure 2 (glycogenin-1,6-{7[1,4-Glc], 4[1,4-Glc]})  (cytoplasm)
   Genes: HGNC:4180

13. glycogen phosphorylase (glygn2 -> dxtrn)
   glycogen, structure 2 (glycogenin-1,6-{7[1,4-Glc], 4[1,4-Glc]}) + 3 phosphate -> phosphorylase-limit dextrin (glycogenin-1,6{4[1,4-Glc], 4[1,4-Glc]}) + 3 alpha-D-glucose 1-phosphate(2-)  (cytoplasm)
   Genes: HGNC:9723 or HGNC:9725 or HGNC:9726

14. glycogen debranching enzyme
   phosphorylase-limit dextrin (glycogenin-1,6{4[1,4-Glc], 4[1,4-Glc]}) + H2O -> D-glucopyranose + glycogen, structure 3 (glycogenin-7[1,4-Glc])  (cytoplasm)
   Genes: HGNC:321

15. glycogen phosphorylase (amyls -> glc-D)
   glycogen, structure 3 (glycogenin-7[1,4-Glc]) + 7 H2O -> Tyr-194 of apo-glycogenin protein (primer for glycogen synthesis) + 7 D-glucopyranose  (cytoplasm)
   Genes: HGNC:9723 or HGNC:9725 or HGNC:9726

Genes: HGNC:478, HGNC:476, HGNC:474, HGNC:475, HGNC:477, HGNC:4699, HGNC:4706, HGNC:4707, HGNC:4700, HGNC:4180, HGNC:321, HGNC:9723, HGNC:9725, HGNC:9726, HGNC:4065, HGNC:4139, HGNC:7043, HGNC:3356, HGNC:3357, HGNC:3358, HGNC:30502